# Ubiquinone and other terpenoid-quinone biosynthesis - Marinobacter sp. RI1
KEGG pathway mrx00130
Organism: Marinobacter sp. RI1 (Prokaryotes > Bacteria > other Gammaproteobacteria > Marinobacter)
Derived from the reference map by orthology, which does not show that the pathway is active here.
Only part of this genome's gene assignments is listed here.
Class: Metabolism > Metabolism of cofactors and vitamins

[Ubiquinone biosynthesis, prokaryotes, chorismate (+ polyprenyl-PP) => ubiquinol (module M00117, complete in this genome)]
1. Chorismate <=> 4-Hydroxybenzoate. Reaction R01302.
2. 4-Hydroxybenzoate + all-trans-Polyprenyl diphosphate => 4-Hydroxy-3-polyprenylbenzoate. all-trans-Polyprenyl diphosphate + 4-Hydroxybenzoate <=> 4-Hydroxy-3-polyprenylbenzoate + Diphosphate (R05000, EC 2.5.1.39). Catalysed by 4-hydroxybenzoate polyprenyltransferase: ubiA (MspRI1_08140).
3. 4-Hydroxy-3-polyprenylbenzoate => 2-Polyprenylphenol. 2-Polyprenylphenol + CO2 <=> 4-Hydroxy-3-polyprenylbenzoate (R04985, EC 4.1.1.98). Catalysed by 4-hydroxy-3-polyprenylbenzoate decarboxylase: ubiD (MspRI1_01230); flavin prenyltransferase: ubiX (MspRI1_31990).
4. 2-Polyprenylphenol => 2-Polyprenyl-6-hydroxyphenol. Reaction R08768.
5. 2-Polyprenyl-6-hydroxyphenol => 2-Polyprenyl-6-methoxyphenol. Reaction R08769.
6. 2-Polyprenyl-6-methoxyphenol => 2-Methoxy-6-all-trans-polyprenyl-1,4-benzoquinol. 2-Polyprenyl-6-methoxyphenol + Oxygen <=> 2-Methoxy-6-all-trans-polyprenyl-1,4-benzoquinol + H2O (R12658, EC 1.14.13.-). Catalysed by 2-octaprenyl-6-methoxyphenol hydroxylase: ubiH (MspRI1_09970).
7. 2-Methoxy-6-all-trans-polyprenyl-1,4-benzoquinol => 5-Methoxy-2-methyl-3-(all-trans-polyprenyl)benzene-1,4-diol. S-Adenosyl-L-methionine + 2-Methoxy-6-all-trans-polyprenyl-1,4-benzoquinol <=> S-Adenosyl-L-homocysteine + 5-Methoxy-2-methyl-3-(all-trans-polyprenyl)benzene-1,4-diol (R09737, EC 2.1.1.201). Catalysed by demethylmenaquinone methyltransferase / 2-methoxy-6-polyprenyl-1,4-benzoquinol methylase: ubiE (MspRI1_10080).
8. 5-Methoxy-2-methyl-3-(all-trans-polyprenyl)benzene-1,4-diol => 3-Demethylubiquinol. 5-Methoxy-2-methyl-3-(all-trans-polyprenyl)benzene-1,4-diol + Reduced acceptor + Oxygen <=> 3-Demethylubiquinol + Acceptor + H2O (R12067, EC 1.14.99.60). Catalysed by 3-demethoxyubiquinol 3-hydroxylase: ubiF (MspRI1_07860).
9. 3-Demethylubiquinol => Ubiquinol. Reaction R12657.

[Further reactions]
* 1,4-Dihydroxy-2-naphthoyl-CoA => 1,4-Dihydroxy-2-naphthoate. 1,4-Dihydroxy-2-naphthoyl-CoA + H2O <=> 1,4-Dihydroxy-2-naphthoate + CoA (R07262, EC 3.1.2.28). Catalysed by 1,4-dihydroxy-2-naphthoyl-CoA hydrolase: MspRI1_02220.
* 1,4-Dihydroxy-2-naphthoate + all-trans-Polyprenyl diphosphate => Demethylmenaquinol. all-trans-Polyprenyl diphosphate + 1,4-Dihydroxy-2-naphthoate <=> Demethylmenaquinol + Diphosphate + CO2 (R10757, EC 2.5.1.74). Catalysed by 1,4-dihydroxy-2-naphthoate polyprenyltransferase: menA (MspRI1_06060).
* Demethylmenaquinol => Menaquinol. Demethylmenaquinol + S-Adenosyl-L-methionine <=> Menaquinol + S-Adenosyl-L-homocysteine (R09736, EC 2.1.1.163). Catalysed by demethylmenaquinone methyltransferase / 2-methoxy-6-polyprenyl-1,4-benzoquinol methylase: ubiE.
* Phylloquinone => Phylloquinol. Phylloquinone + NADH + H+ <=> Phylloquinol + NAD+ (R03816, EC 1.6.5.2). Catalysed by NAD(P)H dehydrogenase (quinone): wrbA_1 (MspRI1_12160), wrbA_2 (MspRI1_18930).
* Links 2-Polyprenyl-3-methyl-6-methoxy-1,4-benzoquinone and 2-Polyprenyl-3-methyl-5-hydroxy-6-methoxy-1,4-benzoquinone. 2-Polyprenyl-3-methyl-6-methoxy-1,4-benzoquinone + Reduced acceptor + Oxygen <=> 2-Polyprenyl-3-methyl-5-hydroxy-6-methoxy-1,4-benzoquinone + Acceptor + H2O (R08775, EC 1.14.13.-). Catalysed by 3-demethoxyubiquinol 3-hydroxylase: ubiF.
* Menaquinone => Menaquinol. Menaquinone + H+ + NADH <=> Menaquinol + NAD+ (R02964, EC 1.6.5.2). Catalysed by NAD(P)H dehydrogenase (quinone): wrbA_1, wrbA_2.
* 2-Polyprenyl-6-methoxyphenol + Oxygen <=> 2-Polyprenyl-6-methoxy-1,4-benzoquinone + H2O (R08773, EC 1.14.13.-). Catalysed by 2-octaprenyl-6-methoxyphenol hydroxylase: ubiH.
* 2-Polyprenyl-6-methoxy-1,4-benzoquinone + S-Adenosyl-L-methionine <=> 2-Polyprenyl-3-methyl-6-methoxy-1,4-benzoquinone + S-Adenosyl-L-homocysteine (R08774). Catalysed by demethylmenaquinone methyltransferase / 2-methoxy-6-polyprenyl-1,4-benzoquinol methylase: ubiE.

[Modules complete in this genome]
* Ubiquinone biosynthesis, prokaryotes, chorismate (+ polyprenyl-PP) => ubiquinol (M00117)
